Path2Models BMID000000142546: Starch and sucrose metabolism
Organism: Rhodospirillum rubrum F11
26 reactions and 25 genes.
The model assigns no subsystems; reactions are grouped by the KEGG pathway of their KEGG reaction, so a group may be only a fragment of its pathway. Arrows are two-way because the pipeline did not curate directions.

- beta-D-fructofuranose 6-phosphate(2-) <=> alpha-D-glucose 6-phosphate(2-) in the intracellular. alpha-D-Glucose 6-phosphate ketol-isomerase (EC 5.3.1.9), encoded by F11_15105. KEGG R02740.
- alpha-D-glucose 6-phosphate(2-) <=> alpha-D-glucose 1-phosphate(2-) in the intracellular. alpha-D-Glucose 1-phosphate 1,6-phosphomutase (EC 5.4.2.10, 5.4.2.2, 5.4.2.5, 5.4.2.6, 5.4.2.8), encoded by F11_10875. KEGG R00959.
- H(+) + diphosphate(3-) + UDP-D-glucose(2-) <=> H(+) + UTP (3-) + alpha-D-glucose 1-phosphate(2-) in the intracellular. UTP:alpha-D-glucose-1-phosphate uridylyltransferase (EC 2.7.7.9), encoded by F11_10885. KEGG R00289.
- H2O + UDP-D-glucose(2-) <=> 2 H(+) + UMP(2-) + alpha-D-glucose 1-phosphate(2-) in the intracellular. UDP-glucose glucophosphohydrolase (EC 3.6.1.45, 3.6.1.8, 3.6.1.9), encoded by F11_08710. KEGG R00287.
- H(+) + ATP + alpha-D-glucose 1-phosphate(2-) <=> diphosphate(3-) + ADP-D-glucose in the intracellular. ATP:alpha-D-glucose-1-phosphate adenylyltransferase (EC 2.7.7.27), encoded by F11_11555. KEGG R00948.
- linear maltodextrin + ADP <=> ADP-D-glucose + linear maltodextrin in the intracellular. ADP-glucose:1,4-alpha-D-glucan 4-alpha-D-glucosyltransferase (EC 2.4.1.21), encoded by F11_11550. KEGG R02421, R06049.
- linear maltodextrin <=> starch in the intracellular. 1,4-alpha-D-Glucan:1,4-alpha-D-glucan 6-alpha-D-(1,4-alpha-D-glucano)-transferase (EC 2.4.1.18), encoded by F11_13230. KEGG R02110, R06186.
- starch <=> starch + H2O in the intracellular. 1,4-alpha-D-Glucan glucanohydrolase (EC 3.2.1.1), encoded by F11_08280. KEGG R02108, R06209.
- starch + H2O <=> starch + alpha-D-glucose in the intracellular. 1,4-alpha-D-Glucan glucohydrolase (EC 3.2.1.10, 3.2.1.3), encoded by F11_16915. KEGG R01790, R01791.
- linear maltodextrin + alpha-D-glucose 1-phosphate(2-) <=> starch + phosphate in the intracellular. 1,4-alpha-D-Glucan:orthophosphate alpha-D-glucosyltransferase (EC 2.4.1.1), encoded by F11_11545. KEGG R02111, R06185.
- alpha,alpha-trehalose <=> starch in the intracellular. R09995, encoded by F11_02590 or F11_02600 or F11_08285 or F11_11800 or F11_13235. KEGG R09995.
- H(+) + alpha-D-glucose 6-phosphate(2-) + ADP <=> ATP + alpha-D-glucose in the intracellular. ATP:alpha-D-glucose 6-phosphotransferase (EC 2.7.1.1, 2.7.1.2), encoded by F11_12770. KEGG R01786.
- sucrose + H2O <=> beta-D-fructofuranose + alpha-D-glucose in the intracellular. sucrose alpha-glucohydrolase (EC 3.2.1.20, 3.2.1.21, 3.2.1.22, 3.2.1.26, 3.2.1.48), encoded by F11_11795. KEGG R00802, R06088.
- H2O + D-glucoside <=> a primary alcohol + alpha-D-glucose in the intracellular. D-Glucoside glucohydrolase (EC 3.2.1.21), encoded by F11_16900. KEGG R03527.
- maltose + H2O <=> 2 alpha-D-glucose in the intracellular. maltose glucohydrolase (EC 3.2.1.20), encoded by F11_11795 or F11_08290. KEGG R00028, R06084.
- H2O + alpha-D-glucose 6-phosphate(2-) <=> phosphate + alpha-D-glucose in the intracellular. alpha-D-Glucose 6-phosphate phosphohydrolase (EC 3.1.3.9), encoded by F11_12770. KEGG R01788.
- H(+) + ADP + beta-D-fructofuranose 6-phosphate(2-) <=> beta-D-fructofuranose + ATP in the intracellular. ATP:D-fructose 6-phosphotransferase (EC 2.7.1.1, 2.7.1.4), encoded by F11_13515. KEGG R00760, R00867.
- maltose <=> D-glucopyranose + linear maltodextrin in the intracellular. 1,4-alpha-D-Glucan:1,4-alpha-D-glucan 4-alpha-D-glycosyltransferase (EC 2.4.1.25), encoded by F11_08290 or F11_11795. KEGG R05196, R06069.
- linear maltodextrin + phosphate <=> alpha-maltose 1-phosphate + linear maltodextrin in the intracellular. alpha-maltose 1-phosphate:(1->4)-alpha-D-glucan 4-alpha-D-maltosyltransferase (EC 2.4.99.16), encoded by F11_08275. KEGG R09994.
- H(+) + UDP + alpha,alpha-trehalose 6-phosphate(2-) <=> alpha-D-glucose 6-phosphate(2-) + UDP-D-glucose(2-) in the intracellular. UDPglucose:D-glucose-6-phosphate 1-alpha-D-glucosyltransferase (EC 2.4.1.15), encoded by F11_12765. KEGG R02737, R06226.
- H2O + UDP-D-glucose(2-) + 2 NAD(+) <=> 3 H(+) + 2 NADH(2-) + UDP-alpha-D-glucuronate(3-) in the intracellular. UDP-glucose:NAD+ 6-oxidoreductase (EC 1.1.1.22), encoded by F11_10880. KEGG R00286.
- UDP-alpha-D-galacturonate <=> UDP-alpha-D-glucuronate(3-) in the intracellular. UDP-glucuronate 4-epimerase (EC 5.1.3.6), encoded by F11_18305. KEGG R01385.
- H2O + cellobiose <=> 2 beta-D-glucose in the intracellular. cellobiose glucohydrolase (EC 3.2.1.21), encoded by F11_16900. KEGG R00026.
- H2O + Cellulose <=> beta-D-glucose + Cellulose in the intracellular. 1,4-beta-D-Glucan glucohydrolase (EC 3.2.1.21), encoded by F11_16900. KEGG R02887, R06077.
- H2O + alpha,alpha-trehalose 6-phosphate(2-) <=> alpha,alpha-trehalose + phosphate in the intracellular. Trehalose-6-phosphate phosphohydrolase (EC 3.1.3.12), encoded by F11_13090. KEGG R02778, R06228.
- alpha,alpha-trehalose <=> maltose in the intracellular. Maltose alpha-D-glucosylmutase (EC 5.4.99.16, 5.4.99.6), encoded by F11_08280. KEGG R01557, R06218.

Genes: F11_15105, F11_10875, F11_12770, F11_10885, F11_10880, F11_13515, F11_08710, F11_16900, F11_11795, F11_18305, F11_12765, F11_11555, F11_13230, F11_13090, F11_08280, F11_16915, F11_08290, F11_11545, F11_11550, F11_08275, F11_02590, F11_02600, F11_08285, F11_11800, F11_13235